Biosynthesis of cofactors - Streptomyces alboflavus (part 2 of 2)
KEGG pathway salf01240
Organism: Streptomyces alboflavus (Prokaryotes > Bacteria > Actinomycetota > Streptomyces)
Derived from the reference map by orthology, which does not show that the pathway is active here.

Cobalamin biosynthesis, aerobic, uroporphyrinogen III => precorrin 2 => cobyrinate a,c-diamide (module M00925, partly present)
Step 8: Precorrin 6Y => Precorrin 8X. 2 S-Adenosyl-L-methionine + Precorrin 6Y <=> 2 S-Adenosyl-L-homocysteine + Precorrin 8X + CO2 (R05149, EC 2.1.1.132). Catalysed by precorrin-6B C5,15-methyltransferase / cobalt-precorrin-6B C5,C15-methyltransferase: cobL, SMD44_02004.
Step 9: Precorrin 8X <=> Hydrogenobyrinate (R05177, EC 5.4.99.61). Catalysed by precorrin-8X/cobalt-precorrin-8 methylmutase: SMD44_02006.
Step 10: Hydrogenobyrinate => Hydrogenobyrinate a,c diamide. Hydrogenobyrinate + 2 L-Glutamine + 2 ATP + 2 H2O <=> Hydrogenobyrinate a,c diamide + 2 Orthophosphate + 2 L-Glutamate + 2 ADP (R05224, EC 6.3.5.9). Catalysed by cobyrinic acid a,c-diamide synthase: cobB-cbiA.
Step 11: Hydrogenobyrinate a,c diamide => Cob(II)yrinate a,c diamide. Hydrogenobyrinate a,c diamide + Cobalt ion + ATP + H2O <=> Cob(II)yrinate a,c diamide + Orthophosphate + ADP + H+ (R05227, EC 6.6.1.2). Catalysed by cobaltochelatase CobN: cobN (SMD44_01997).

Thiamine biosynthesis, prokaryotes, AIR (+ DXP/glycine) => TMP/TPP (module M00895, partly present)
Step 1: Sulfur-carrier protein => Adenylyl-[sulfur-carrier protein]. Reaction R07459. No gene is listed for this step.
Step 2: Adenylyl-[sulfur-carrier protein] => Thiocarboxy-[sulfur-carrier protein]. [Enzyme]-S-sulfanylcysteine + Adenylyl-[sulfur-carrier protein] + Reduced acceptor <=> AMP + Thiocarboxy-[sulfur-carrier protein] + [Enzyme]-cysteine + Acceptor (R07461, EC 2.8.1.4). Catalysed by tRNA uracil 4-sulfurtransferase: thiI (SMD44_00229).
Step 3: New starting compound: Glycine => Iminoglycine. Glycine + Oxygen <=> Iminoglycine + Hydrogen peroxide (R07463, EC 1.4.3.19). Catalysed by glycine oxidase: thiO (SMD44_02313).
Step 4: 1-Deoxy-D-xylulose 5-phosphate + Iminoglycine + Thiocarboxy-[sulfur-carrier protein] => 2-[(2R,5Z)-2-Carboxy-4-methylthiazol-5(2H)-ylidene]ethyl phosphate. 1-Deoxy-D-xylulose 5-phosphate + Iminoglycine + Thiocarboxy-[sulfur-carrier protein] <=> 2-[(2R,5Z)-2-Carboxy-4-methylthiazol-5(2H)-ylidene]ethyl phosphate + Sulfur-carrier protein + 2 H2O (R10247, EC 2.8.1.10). Catalysed by thiazole synthase: thiG (SMD44_02315).
Step 5: 2-[(2R,5Z)-2-Carboxy-4-methylthiazol-5(2H)-ylidene]ethyl phosphate => 2-(2-Carboxy-4-methylthiazol-5-yl)ethyl phosphate. Reaction R09977. No gene is listed for this step.
Step 6: New starting compound: Aminoimidazole ribotide => 4-Amino-2-methyl-5-(phosphooxymethyl)pyrimidine. Aminoimidazole ribotide + S-Adenosyl-L-methionine <=> 4-Amino-2-methyl-5-(phosphooxymethyl)pyrimidine + 5'-Deoxyadenosine + L-Methionine + Formate + CO (R03472, EC 4.1.99.17). Catalysed by phosphomethylpyrimidine synthase: thiC (SMD44_04275).
Step 7: 4-Amino-2-methyl-5-(phosphooxymethyl)pyrimidine => 4-Amino-5-hydroxymethyl-2-methylpyrimidine diphosphate. ATP + 4-Amino-2-methyl-5-(phosphooxymethyl)pyrimidine <=> ADP + 4-Amino-5-hydroxymethyl-2-methylpyrimidine diphosphate (R04509, EC 2.7.4.7). Catalysed by hydroxymethylpyrimidine/phosphomethylpyrimidine kinase: thiD (SMD44_06204).
Step 8: 4-Amino-5-hydroxymethyl-2-methylpyrimidine diphosphate + 2-(2-Carboxy-4-methylthiazol-5-yl)ethyl phosphate => Thiamin monophosphate. 4-Amino-5-hydroxymethyl-2-methylpyrimidine diphosphate + 2-(2-Carboxy-4-methylthiazol-5-yl)ethyl phosphate <=> Thiamin monophosphate + Diphosphate + CO2 (R10712, EC 2.5.1.3). Catalysed by thiamine-phosphate pyrophosphorylase: thiE (SMD44_02310).
Step 9: Thiamin monophosphate => Thiamin diphosphate. ATP + Thiamin monophosphate <=> ADP + Thiamin diphosphate (R00617, EC 2.7.4.16). Catalysed by thiamine-monophosphate kinase: thiL (SMD44_06203).

De novo pyrimidine biosynthesis, glutamine (+ PRPP) => UMP (module M00051, partly present)
Step 1: L-Glutamine => Carbamoyl phosphate. 2 ATP + L-Glutamine + HCO3- + H2O <=> 2 ADP + Orthophosphate + L-Glutamate + Carbamoyl phosphate (R00575, EC 6.3.5.5). Catalysed by carbamoyl-phosphate synthase large subunit: carB (SMD44_01518); carbamoyl-phosphate synthase small subunit: carA (SMD44_01519).
Step 2: Carbamoyl phosphate => N-Carbamoyl-L-aspartate. Carbamoyl phosphate + L-Aspartate <=> Orthophosphate + N-Carbamoyl-L-aspartate (R01397, EC 2.1.3.2). Catalysed by aspartate carbamoyltransferase catalytic subunit: pyrB (SMD44_01522).
Step 3: N-Carbamoyl-L-aspartate => (S)-Dihydroorotate. (S)-Dihydroorotate + H2O <=> N-Carbamoyl-L-aspartate (R01993, EC 3.5.2.3). Catalysed by dihydroorotase: SMD44_01521.
Step 4: (S)-Dihydroorotate => Orotate. (S)-Dihydroorotate + Quinone <=> Orotate + Hydroquinone (R01868, EC 1.3.5.2). Catalysed by dihydroorotate dehydrogenase: SMD44_01517.
Step 5: Orotate + 5-Phospho-alpha-D-ribose 1-diphosphate => Orotidine 5'-phosphate. Orotidine 5'-phosphate + Diphosphate <=> Orotate + 5-Phospho-alpha-D-ribose 1-diphosphate (R01870, EC 2.4.2.10). Catalysed by orotate phosphoribosyltransferase: pyrE (SMD44_04633).
Step 6: Orotidine 5'-phosphate => UMP. Orotidine 5'-phosphate <=> UMP + CO2 (R00965, EC 4.1.1.23). Catalysed by orotidine-5'-phosphate decarboxylase: pyrF (SMD44_01516).

NAD biosynthesis, tryptophan => quinolinate => NAD (module M00912, partly present)
Step 1: L-Tryptophan => L-Formylkynurenine. L-Tryptophan + Oxygen <=> L-Formylkynurenine (R00678, EC 1.13.11.11). Catalysed by tryptophan 2,3-dioxygenase: SMD44_04637, SMD44_06528.
Step 2: L-Formylkynurenine => L-Kynurenine. Reaction R01959. No gene is listed for this step.
Step 3: L-Kynurenine => 3-Hydroxy-L-kynurenine. Reaction R01960. No gene is listed for this step.
Step 4: 3-Hydroxy-L-kynurenine => 3-Hydroxyanthranilate. 3-Hydroxy-L-kynurenine + H2O <=> 3-Hydroxyanthranilate + L-Alanine (R02668, EC 3.7.1.3). Catalysed by kynureninase: SMD44_04638.
Step 5: 3-Hydroxyanthranilate => 2-Amino-3-carboxymuconate semialdehyde. Reaction R02665. No gene is listed for this step.
Step 6: 2-Amino-3-carboxymuconate semialdehyde => Quinolinate. Quinolinate + H2O <=> 2-Amino-3-carboxymuconate semialdehyde (R04293). Non-enzymatic.
Step 7: Quinolinate => Nicotinate D-ribonucleotide. Reaction R03348 (nadC), as in step 3 of module M00115.
Step 8: Nicotinate D-ribonucleotide => Deamino-NAD+. Reaction R03005 (nadD), as in step 4 of module M00115.
Step 9: Deamino-NAD+ => NAD+. Reaction R00189 (nadE), as in step 5 of module M00115. Alternatively: Reaction R00257 (SMD44_02469), as in step 5 of module M00115.

Pantothenate biosynthesis, valine/L-aspartate => pantothenate (module M00119, partly present)
Step 1: L-Valine <=> 3-Methyl-2-oxobutanoic acid. L-Valine + 2-Oxoglutarate <=> 3-Methyl-2-oxobutanoic acid + L-Glutamate (R01214, EC 2.6.1.42). Catalysed by branched-chain amino acid aminotransferase: SMD44_00063, SMD44_01587, SMD44_06147, SMD44_07434, SMD44_08642.
Step 2: 3-Methyl-2-oxobutanoic acid => 2-Dehydropantoate. 5,10-Methylenetetrahydrofolate + 3-Methyl-2-oxobutanoic acid + H2O <=> Tetrahydrofolate + 2-Dehydropantoate (R01226, EC 2.1.2.11). Catalysed by 3-methyl-2-oxobutanoate hydroxymethyltransferase: panB (SMD44_02474).
Step 3: 2-Dehydropantoate => (R)-Pantoate. (R)-Pantoate + NADP+ <=> 2-Dehydropantoate + NADPH + H+ (R02472, EC 1.1.1.169). Catalysed by 2-dehydropantoate 2-reductase: panE (SMD44_00625), panE (SMD44_06582), panE (SMD44_06724), panE (SMD44_07121).
Step 4: New starting compound: L-Aspartate => beta-Alanine. Reaction R00489. No gene is listed for this step.
Step 5: (R)-Pantoate + beta-Alanine => Pantothenate. ATP + (R)-Pantoate + beta-Alanine <=> AMP + Diphosphate + Pantothenate (R02473, EC 6.3.2.1). Catalysed by pantoate--beta-alanine ligase: panC (SMD44_04877).

Molybdenum cofactor biosynthesis, GTP => molybdenum cofactor (module M00880, partly present)
Step 1: GTP => (8S)-3',8-Cyclo-7,8-dihydroguanosine 5'-triphosphate. GTP + S-Adenosyl-L-methionine + Reduced acceptor <=> (8S)-3',8-Cyclo-7,8-dihydroguanosine 5'-triphosphate + 5'-Deoxyadenosine + L-Methionine + Acceptor (R09394, EC 4.1.99.22). Catalysed by GTP 3',8-cyclase: SMD44_01954.
Step 2: (8S)-3',8-Cyclo-7,8-dihydroguanosine 5'-triphosphate => Precursor Z. (8S)-3',8-Cyclo-7,8-dihydroguanosine 5'-triphosphate + H2O <=> Precursor Z + Diphosphate (R11372, EC 4.6.1.17). Catalysed by cyclic pyranopterin monophosphate synthase: moaC (SMD44_03553).
Step 3: Precursor Z => Molybdopterin. Precursor Z + 2 Thiocarboxy-[sulfur-carrier protein] <=> Molybdopterin + 2 Sulfur-carrier protein (R09395, EC 2.8.1.12). Catalysed by molybdopterin synthase catalytic subunit: SMD44_05773.
Step 4: Molybdopterin => Adenylated molybdopterin. Reaction R09726. No gene is listed for this step.
Step 5: Adenylated molybdopterin => Molybdoenzyme molybdenum cofactor. Adenylated molybdopterin + Molybdate <=> Molybdoenzyme molybdenum cofactor + AMP + H2O (R09735, EC 2.10.1.1). Catalysed by molybdopterin molybdotransferase: moeA (SMD44_03554), SMD44_04460.

C1-unit interconversion, prokaryotes (module M00140, partly present)
Step 1: Tetrahydrofolate => 5,10-Methylenetetrahydrofolate. 5,10-Methylenetetrahydrofolate + Glycine + H2O <=> Tetrahydrofolate + L-Serine (R00945, EC 2.1.2.1). Catalysed by glycine hydroxymethyltransferase: glyA (SMD44_05409), glyA (SMD44_05909), glyA (SMD44_06070).
Step 2: 5,10-Methylenetetrahydrofolate <=> 5,10-Methenyltetrahydrofolate. 5,10-Methylenetetrahydrofolate + NADP+ <=> 5,10-Methenyltetrahydrofolate + NADPH (R01220, EC 1.5.1.5). Catalysed by methylenetetrahydrofolate dehydrogenase (NADP+) / methenyltetrahydrofolate cyclohydrolase: folD (SMD44_05340).
Step 3: 5,10-Methenyltetrahydrofolate <=> 10-Formyltetrahydrofolate. 5,10-Methenyltetrahydrofolate + H2O <=> 10-Formyltetrahydrofolate + H+ (R01655, EC 3.5.4.9). Catalysed by methylenetetrahydrofolate dehydrogenase (NADP+) / methenyltetrahydrofolate cyclohydrolase: folD.
Step 4: 10-Formyltetrahydrofolate => Tetrahydrofolate. Reaction R00943. No gene is listed for this step.

Further reactions
  (1R,6R)-6-Hydroxy-2-succinylcyclohexa-2,4-diene-1-carboxylate => 2-Succinylbenzoate. 2-Succinylbenzoate + H2O <=> (1R,6R)-6-Hydroxy-2-succinylcyclohexa-2,4-diene-1-carboxylate (R04031, EC 4.2.1.113). Catalysed by o-succinylbenzoate synthase: menC (SMD44_00381).
  Malonyl-[acp] methyl ester => 3-Ketoglutaryl-[acp] methyl ester. Malonyl-[acp] methyl ester + Malonyl-[acyl-carrier protein] <=> 3-Ketoglutaryl-[acp] methyl ester + CO2 + Acyl-carrier protein (R10115, EC 2.3.1.179). Catalysed by 3-oxoacyl-[acyl-carrier-protein] synthase II: SMD44_00405, fabF (SMD44_02637), SMD44_04062, SMD44_04063, SMD44_08691, SMD44_08692, SMD44_08693.
  3-Ketoglutaryl-[acp] methyl ester => 3-Hydroxyglutaryl-[acp] methyl ester. 3-Ketoglutaryl-[acp] methyl ester + NADPH + H+ <=> 3-Hydroxyglutaryl-[acp] methyl ester + NADP+ (R10116, EC 1.1.1.100). Catalysed by 3-oxoacyl-[acyl-carrier protein] reductase: fabG (SMD44_00043), fabG (SMD44_00401), fabG (SMD44_01283), fabG (SMD44_01363), fabG (SMD44_01947), fabG (SMD44_01974), SMD44_02054, SMD44_04066, fabG (SMD44_05007), SMD44_06278, SMD44_06377, SMD44_06880, fabG (SMD44_07221), fabG (SMD44_08284), fabG (SMD44_08688).
  Glutaryl-[acp] methyl ester => 3-Ketopimeloyl-[acp] methyl ester. Glutaryl-[acp] methyl ester + Malonyl-[acyl-carrier protein] <=> 3-Ketopimeloyl-[acp] methyl ester + CO2 + Acyl-carrier protein (R10119, EC 2.3.1.179). Catalysed by 3-oxoacyl-[acyl-carrier-protein] synthase II: SMD44_00405, fabF, SMD44_04062, SMD44_04063, SMD44_08691, SMD44_08692, SMD44_08693.
  3-Ketopimeloyl-[acp] methyl ester => 3-Hydroxypimeloyl-[acp] methyl ester. 3-Ketopimeloyl-[acp] methyl ester + NADPH + H+ <=> 3-Hydroxypimeloyl-[acp] methyl ester + NADP+ (R10120, EC 1.1.1.100). Catalysed by 3-oxoacyl-[acyl-carrier protein] reductase: fabG, SMD44_02054, SMD44_04066, SMD44_06278, SMD44_06377, SMD44_06880.
  Demethylmenaquinol => Menaquinol. Demethylmenaquinol + S-Adenosyl-L-methionine <=> Menaquinol + S-Adenosyl-L-homocysteine (R09736, EC 2.1.1.163). Catalysed by demethylmenaquinone methyltransferase / 2-methoxy-6-polyprenyl-1,4-benzoquinol methylase: ubiE (SMD44_05068).
  4-Hydroxybenzoate + all-trans-Polyprenyl diphosphate => 4-Hydroxy-3-polyprenylbenzoate. all-trans-Polyprenyl diphosphate + 4-Hydroxybenzoate <=> 4-Hydroxy-3-polyprenylbenzoate + Diphosphate (R05000, EC 2.5.1.39). Catalysed by 4-hydroxybenzoate polyprenyltransferase: ubiA (SMD44_04996).
  4-Hydroxy-3-polyprenylbenzoate => 2-Polyprenylphenol. 2-Polyprenylphenol + CO2 <=> 4-Hydroxy-3-polyprenylbenzoate (R04985, EC 4.1.1.98). Catalysed by 4-hydroxy-3-polyprenylbenzoate decarboxylase: SMD44_04995; flavin prenyltransferase: ubiX (SMD44_04997).
  2-Methoxy-6-all-trans-polyprenyl-1,4-benzoquinol => 5-Methoxy-2-methyl-3-(all-trans-polyprenyl)benzene-1,4-diol. S-Adenosyl-L-methionine + 2-Methoxy-6-all-trans-polyprenyl-1,4-benzoquinol <=> S-Adenosyl-L-homocysteine + 5-Methoxy-2-methyl-3-(all-trans-polyprenyl)benzene-1,4-diol (R09737, EC 2.1.1.201). Catalysed by demethylmenaquinone methyltransferase / 2-methoxy-6-polyprenyl-1,4-benzoquinol methylase: ubiE.
  D-Fructose 6-phosphate => D-Mannose 6-phosphate. D-Mannose 6-phosphate <=> D-Fructose 6-phosphate (R00772, EC 5.3.1.8). Catalysed by mannose-6-phosphate isomerase: SMD44_03365.
  D-Mannose 1-phosphate => GDP-mannose. GTP + D-Mannose 1-phosphate <=> Diphosphate + GDP-mannose (R00885, EC 2.7.7.13). Catalysed by mannose-1-phosphate guanylyltransferase: SMD44_03379.
  7,8-Dihydroneopterin => 6-(Hydroxymethyl)-7,8-dihydropterin. 7,8-Dihydroneopterin <=> Glycolaldehyde + 6-(Hydroxymethyl)-7,8-dihydropterin (R03504, EC 4.1.2.25). Catalysed by 7,8-dihydroneopterin aldolase/epimerase/oxygenase: folB (SMD44_04857).
  6-(Hydroxymethyl)-7,8-dihydropterin => Dihydropteroate. 6-(Hydroxymethyl)-7,8-dihydropterin + 4-Aminobenzoate <=> Dihydropteroate + H2O (R03066, EC 2.5.1.15). Catalysed by dihydropteroate synthase: folP (SMD44_04859).
  6-Hydroxymethyl-7,8-dihydropterin diphosphate => Dihydropteroate. 6-Hydroxymethyl-7,8-dihydropterin diphosphate + 4-Aminobenzoate <=> Diphosphate + Dihydropteroate (R03067, EC 2.5.1.15). Catalysed by dihydropteroate synthase: folP.
  Dihydropteroate => Dihydrofolate. ATP + Dihydropteroate + L-Glutamate <=> ADP + Orthophosphate + Dihydrofolate (R02237, EC 6.3.2.12, 6.3.2.17). Catalysed by dihydrofolate synthase / folylpolyglutamate synthase: folC (SMD44_02897).
  D-Glucose 1-phosphate => UDP-glucose. UTP + D-Glucose 1-phosphate <=> Diphosphate + UDP-glucose (R00289, EC 2.7.7.9). Catalysed by UTP--glucose-1-phosphate uridylyltransferase: SMD44_03555.
  UDP-glucose => UDP-glucuronate. UDP-glucose + H2O + 2 NAD+ <=> UDP-glucuronate + 2 NADH + 2 H+ (R00286, EC 1.1.1.22). Catalysed by UDPglucose 6-dehydrogenase: SMD44_03393.
  L-Gulonate => L-Gulono-1,4-lactone. L-Gulono-1,4-lactone + H2O <=> L-Gulonate (R02933, EC 3.1.1.17). Catalysed by gluconolactonase: SMD44_00348.
  2-Oxo-3-hydroxy-4-phosphobutanoate <=> O-Phospho-4-hydroxy-L-threonine. O-Phospho-4-hydroxy-L-threonine + 2-Oxoglutarate <=> 2-Oxo-3-hydroxy-4-phosphobutanoate + L-Glutamate (R05085, EC 2.6.1.52). Catalysed by phosphoserine aminotransferase: serC (SMD44_03766).
  Pyridoxine phosphate => Pyridoxal phosphate. Pyridoxine phosphate + Oxygen <=> Hydrogen peroxide + Pyridoxal phosphate (R00278, EC 1.4.3.5). Catalysed by pyridoxamine 5'-phosphate oxidase: pdxH (SMD44_03695), pdxH (SMD44_03749).
  Thiamin monophosphate => Thiamine. Thiamin monophosphate + H2O <=> Thiamine + Orthophosphate (R02135, EC 3.1.3.1). Catalysed by alkaline phosphatase: strK (SMD44_04574).
  (2S)-2-Phospholactate => (2S)-Lactyl-2-diphospho-5'-guanosine. (2S)-2-Phospholactate + GTP <=> (2S)-Lactyl-2-diphospho-5'-guanosine + Diphosphate (R09397, EC 2.7.7.68). Catalysed by 2-phospho-L-lactate/phosphoenolpyruvate guanylyltransferase: cofC (SMD44_06197).
  (2S)-Lactyl-2-diphospho-5'-guanosine + 7,8-Didemethyl-8-hydroxy-5-deazariboflavin => Coenzyme F420-0. 7,8-Didemethyl-8-hydroxy-5-deazariboflavin + (2S)-Lactyl-2-diphospho-5'-guanosine <=> Coenzyme F420-0 + GMP (R09398, EC 2.7.8.28). Catalysed by LPPG:FO 2-phospho-L-lactate transferase: cofD (SMD44_03376).
  (2R)-O-Phospho-3-sulfolactate => (2R)-3-Sulfolactate. (2R)-O-Phospho-3-sulfolactate + H2O <=> (2R)-3-Sulfolactate + Orthophosphate (R05789, EC 3.1.3.71). Catalysed by 2-phosphosulfolactate phosphatase: SMD44_05960.
  3-Aminopropanal => beta-Alanine. 3-Aminopropanal + NAD+ + H2O <=> beta-Alanine + NADH + H+ (R00904, EC 1.2.1.3). Catalysed by aldehyde dehydrogenase (NAD+): SMD44_00798, SMD44_01788, SMD44_02556, SMD44_04839, SMD44_05508.
  8-Amino-7-(carboxyamino)nonanoate => Dethiobiotin. 8-Amino-7-(carboxyamino)nonanoate + ATP <=> Dethiobiotin + ADP + Orthophosphate (R12934, EC 6.3.3.3). Catalysed by dethiobiotin synthetase: bioD.
  L-Glutamate => gamma-L-Glutamyl-L-cysteine. ATP + L-Glutamate + L-Cysteine <=> ADP + Orthophosphate + gamma-L-Glutamyl-L-cysteine (R00894, EC 6.3.2.2). Catalysed by glutamate---cysteine ligase: SMD44_07737.
  D-Ribose 5-phosphate + D-Glyceraldehyde 3-phosphate + L-Glutamine => Pyridoxal phosphate. D-Ribose 5-phosphate + D-Glyceraldehyde 3-phosphate + L-Glutamine <=> Pyridoxal phosphate + L-Glutamate + 3 H2O + Orthophosphate (R10089, EC 4.3.3.6). Catalysed by pyridoxal 5'-phosphate synthase pdxS subunit: pdxS (SMD44_01562); pyridoxal 5'-phosphate synthase pdxT subunit: pdxT (SMD44_01561).
  7,8-Dihydroneopterin 3'-triphosphate => 7,8-Dihydroneopterin. 7,8-Dihydroneopterin 3'-triphosphate + 3 H2O <=> 7,8-Dihydroneopterin + 3 Orthophosphate (R04620, EC 3.1.3.1). Catalysed by alkaline phosphatase: strK; alkaline phosphatase D: phoD (SMD44_01278), phoD (SMD44_02268), phoD (SMD44_02503), phoD (SMD44_08424).
  Chorismate => 4-Amino-4-deoxychorismate. Chorismate + L-Glutamine <=> 4-Amino-4-deoxychorismate + L-Glutamate (R01716, EC 2.6.1.85). Catalysed by para-aminobenzoate synthetase component II: pabA (SMD44_04390); para-aminobenzoate synthetase component I: pabB (SMD44_01588); para-aminobenzoate synthetase: pabAB (SMD44_07511).
  Phylloquinone => Phylloquinol. Phylloquinone + NADH + H+ <=> Phylloquinol + NAD+ (R03816, EC 1.6.5.2). Catalysed by NAD(P)H dehydrogenase (quinone): SMD44_07895; NAD(P)H dehydrogenase (quinone): SMD44_06218; NAD(P)H dehydrogenase (quinone): SMD44_04232, SMD44_05171.
  Heme => Heme O. Heme + H2O + trans,trans-Farnesyl diphosphate <=> Heme O + Diphosphate (R07411, EC 2.5.1.141). Catalysed by heme o synthase: cyoE (SMD44_02088).
  Heme O => Heme A. Heme O + H2O + 2 Acceptor <=> Heme A + 2 Reduced acceptor (R07412, EC 1.17.99.9). Catalysed by heme a synthase: SMD44_02084.
  GTP => 7,8-Dihydroneopterin 3'-triphosphate. GTP + H2O <=> 7,8-Dihydroneopterin 3'-triphosphate + Formate (R00424, EC 3.5.4.16). Catalysed by GTP cyclohydrolase IA: SMD44_04854, SMD44_08782, SMD44_p10116.
  7,8-Dihydroneopterin 3'-triphosphate => 6-Pyruvoyltetrahydropterin. 7,8-Dihydroneopterin 3'-triphosphate <=> 6-Pyruvoyltetrahydropterin + Triphosphate (R04286, EC 4.2.3.12). Catalysed by 6-pyruvoyltetrahydropterin/6-carboxytetrahydropterin synthase: SMD44_08780, queD (SMD44_p10118).
  4-Methyl-5-(2-phosphooxyethyl)thiazole + 4-Amino-5-hydroxymethyl-2-methylpyrimidine diphosphate => Thiamin monophosphate. 4-Amino-5-hydroxymethyl-2-methylpyrimidine diphosphate + 4-Methyl-5-(2-phosphooxyethyl)thiazole <=> Diphosphate + Thiamin monophosphate (R03223, EC 2.5.1.3). Catalysed by thiamine-phosphate pyrophosphorylase: thiE.
  Menaquinone => Menaquinol. Menaquinone + H+ + NADH <=> Menaquinol + NAD+ (R02964, EC 1.6.5.2). Catalysed by NAD(P)H dehydrogenase (quinone): SMD44_07895; NAD(P)H dehydrogenase (quinone): SMD44_06218; NAD(P)H dehydrogenase (quinone): SMD44_04232, SMD44_05171.
  NAD+ => NADP+. ATP + NAD+ <=> ADP + NADP+ (R00104, EC 2.7.1.23). Catalysed by NAD+ kinase: ppnK (SMD44_01906).
  Tetrahydrofolate <=> THF-L-glutamate. ATP + Tetrahydrofolate + L-Glutamate <=> ADP + Orthophosphate + THF-L-glutamate (R00942, EC 6.3.2.17). Catalysed by dihydrofolate synthase / folylpolyglutamate synthase: folC.
  4-Amino-5-hydroxymethyl-2-methylpyrimidine => 4-Amino-2-methyl-5-(phosphooxymethyl)pyrimidine. ATP + 4-Amino-5-hydroxymethyl-2-methylpyrimidine <=> ADP + 4-Amino-2-methyl-5-(phosphooxymethyl)pyrimidine (R03471, EC 2.7.1.49). Catalysed by hydroxymethylpyrimidine/phosphomethylpyrimidine kinase: thiD.
  Enzyme N6-(dihydrolipoyl)lysine <=> Enzyme N6-(lipoyl)lysine. Enzyme N6-(dihydrolipoyl)lysine + NAD+ <=> Enzyme N6-(lipoyl)lysine + NADH + H+ (R07618, EC 1.8.1.4). Catalysed by dihydrolipoyl dehydrogenase: SMD44_01160, SMD44_02387.
  L-Methionine => S-Adenosyl-L-methionine. Orthophosphate + Diphosphate + S-Adenosyl-L-methionine <=> ATP + L-Methionine + H2O (R00177, EC 2.5.1.6). Catalysed by S-adenosylmethionine synthetase: metK (SMD44_01511), metK (SMD44_06015).
  Nicotinamide => Nicotinate. Nicotinamide + H2O <=> Nicotinate + Ammonia (R01268, EC 3.5.1.19). Catalysed by nicotinamidase/pyrazinamidase: pncA (SMD44_03227).
  Nicotinate => Nicotinate D-ribonucleotide. Nicotinate D-ribonucleotide + Diphosphate + ADP + Orthophosphate <=> Nicotinate + 5-Phospho-alpha-D-ribose 1-diphosphate + ATP + H2O + H+ (R01724, EC 6.3.4.21). Catalysed by nicotinate phosphoribosyltransferase: pncB (SMD44_03226).
  Cob(I)alamin => Cobamide coenzyme. ATP + Cob(I)alamin <=> Triphosphate + Cobamide coenzyme (R01492, EC 2.5.1.17). Catalysed by cob(I)alamin adenosyltransferase: SMD44_05925; cob(I)alamin adenosyltransferase: SMD44_01999.
  3-(4-Hydroxyphenyl)pyruvate => Homogentisate. 3-(4-Hydroxyphenyl)pyruvate + Oxygen <=> Homogentisate + CO2 (R02521, EC 1.13.11.27). Catalysed by 4-hydroxyphenylpyruvate dioxygenase: SMD44_03236.
  L-Cysteine => [Enzyme]-S-sulfanylcysteine. [Enzyme]-cysteine + L-Cysteine <=> [Enzyme]-S-sulfanylcysteine + L-Alanine (R07460, EC 2.8.1.7). Catalysed by cysteine desulfurase: iscS (SMD44_02365), iscS (SMD44_06093).
  THF-polyglutamate <=> THF-polyglutamate. ATP + THF-polyglutamate(n) + L-Glutamate <=> ADP + Orthophosphate + THF-polyglutamate(n+1) (R04241, EC 6.3.2.17). Catalysed by dihydrofolate synthase / folylpolyglutamate synthase: folC.

Other genes on the map
  folK (SMD44_04856): 2-amino-4-hydroxy-6-hydroxymethyldihydropteridine pyrophosphokinase [K00950; EC 2.7.6.3]

Modules complete in this genome
  Riboflavin biosynthesis, plants and bacteria, GTP => riboflavin/FMN/FAD (M00125)
  Adenine ribonucleotide biosynthesis, IMP => ADP,ATP (M00049)
  Pyrimidine ribonucleotide biosynthesis, UMP => UDP/UTP,CDP/CTP (M00052)
  NAD biosynthesis, aspartate => quinolinate => NAD (M00115)
  Coenzyme A biosynthesis, pantothenate => CoA (M00120)
  Cobalamin biosynthesis, cobyrinate a,c-diamide => cobalamin (M00122)
  Biotin biosynthesis, pimeloyl-ACP/CoA => biotin (M00123)
  Siroheme biosynthesis, glutamyl-tRNA => siroheme (M00846)
  Lipoic acid biosynthesis, plants and bacteria, octanoyl-ACP => dihydrolipoyl-E2/H (M00881)
  Heme biosynthesis, bacteria, glutamyl-tRNA => coproporphyrin III => heme (M00926)
  Pyridoxal phosphate biosynthesis, R5P + glyceraldehyde-3P + glutamine => pyridoxal-P (M00916)
  Menaquinone biosynthesis, futalosine pathway (M00930)
